Cardiolipin Biosynthesis CL(i-14:0/a-15:0/i-15:0/i-16:0) (SMP0061327, PW062278)

Organism: Homo sapiens
Category: Disease

Summary
Cardiolipin (CL) is an important component of the inner mitochondrial membrane where it constitutes about 20% of the total lipid composition. It is essential for the optimal function of numerous enzymes that are involved in mitochondrial energy metabolism. (Wikipedia) Cardiolipin biosynthesis occurs mainly in the mitochondria, but there also exists an alternative synthesis route for CDP-diacylglycerol that takes place in the endoplasmic reticulum. This second route may supplement this pathway. All membrane-localized enzymes are coloured dark green in the image. First, dihydroxyacetone phosphate (or glycerone phosphate) from glycolysis is used by the cytosolic enzyme glycerol-3-phosphate dehydrogenase [NAD(+)] to synthesize sn-glycerol 3-phosphate. Second, the mitochondrial outer membrane enzyme glycerol-3-phosphate acyltransferase esterifies an acyl-group to the sn-1 position of sn-glycerol 3-phosphate to form 1-acyl-sn-glycerol 3-phosphate (lysophosphatidic acid or LPA). Third, the enzyme 1-acyl-sn-glycerol-3-phosphate acyltransferase converts LPA into phosphatidic acid (PA or 1,2-diacyl-sn-glycerol 3-phosphate) by esterifying an acyl-group to the sn-2 position of the glycerol backbone. PA is then transferred to the inner mitochondrial membrane to continue cardiolipin synthesis. Fourth, magnesium-dependent phosphatidate cytidylyltransferase catalyzes the conversion of PA into CDP-diacylglycerol. Fifth, CDP-diacylglycerol--glycerol-3-phosphate 3-phosphatidyltransferase synthesizes phosphatidylglycerophosphate (PGP). Sixth, phosphatidylglycerophosphatase and protein-tyrosine phosphatase dephosphorylates PGP to form phosphatidylglycerol (PG). Last, cardiolipin synthase catalyzes the synthesis of cardiolipin by transferring a phosphatidyl group from a second CDP-diacylglycerol to PG. It requires a divalent metal cation cofactor. Newly synthesized cardiolipins undergo remodeling, a process carried out by the enzyme tafazzin. A mutated tafazzin gene disrupts this post-synthetic remodeling and causes Barth syndrome (BTHS), an X-linked human disease (PMID: 16973164). BTHS patients seem to lack acyl specificity and consequently, many potential cardiolipin species can exist (PMID: 16226238).

Reactions and transport
1. NADH + Dihydroxyacetone phosphate + Hydrogen Ion => NAD + Glycerol 3-phosphate; catalysed by Glycerol-3-phosphate dehydrogenase [NAD(+)], cytoplasmic (GPD1)
2. Isotetradecanoyl-CoA + Glycerol 3-phosphate => Coenzyme A + LPA(i-14:0/0:0); catalysed by Glycerol-3-phosphate acyltransferase 1, mitochondrial (GPAM)
3. LPA(i-14:0/0:0) + Anteisopentadecanoyl-CoA => Coenzyme A + PA(i-14:0/a-15:0); catalysed by 1-acyl-sn-glycerol-3-phosphate acyltransferase epsilon (AGPAT5)
4. Cytidine triphosphate + PA(i-14:0/a-15:0) => CDP-DG(i-14:0/a-15:0) + Pyrophosphate; catalysed by Phosphatidate cytidylyltransferase 2 (CDS2); EC 2.7.7.41
5. CDP-DG(i-14:0/a-15:0) + Glycerol 3-phosphate => Cytidine monophosphate + PGP(i-14:0/a-15:0); catalysed by CDP-diacylglycerol--glycerol-3-phosphate 3-phosphatidyltransferase, mitochondrial (PGS1); EC 2.7.8.5
6. Water + PGP(i-14:0/a-15:0) => PG(i-14:0/a-15:0) + Phosphate; catalysed by Phosphatidylglycerophosphatase and protein-tyrosine phosphatase 1 (PTPMT1)
7. PG(i-14:0/a-15:0) + CDP-DG(i-15:0/i-16:0) => Cytidine monophosphate + CL(i-14:0/a-15:0/i-15:0/i-16:0); catalysed by Cardiolipin synthase (CRLS1)

Linked pathways
Glycolysis via Dihydroxyacetone phosphate

Proteins
Phosphatidate cytidylyltransferase 2 (CDS2, O95674); Cardiolipin synthase (CRLS1, Q9UJA2); CDP-diacylglycerol--glycerol-3-phosphate 3-phosphatidyltransferase, mitochondrial (PGS1, Q32NB8); Glycerol-3-phosphate acyltransferase 1, mitochondrial (GPAM, Q9HCL2); Glycerol-3-phosphate dehydrogenase [NAD(+)], cytoplasmic (GPD1, P21695); Phosphatidylglycerophosphatase and protein-tyrosine phosphatase 1 (PTPMT1, Q8WUK0); 1-acyl-sn-glycerol-3-phosphate acyltransferase epsilon (AGPAT5, Q9NUQ2)

Metabolites
Anteisopentadecanoyl-CoA; CDP-DG(i-14:0/a-15:0); CDP-DG(i-15:0/i-16:0); CL(i-14:0/a-15:0/i-15:0/i-16:0); Coenzyme A; Cytidine monophosphate; Cytidine triphosphate; Dihydroxyacetone phosphate; Glycerol 3-phosphate; Hydrogen Ion; Isotetradecanoyl-CoA; LPA(i-14:0/0:0); NAD; NADH; PA(i-14:0/a-15:0); PG(i-14:0/a-15:0); PGP(i-14:0/a-15:0); Phosphate; Pyrophosphate; Water

References
PMID 16678169, PMID 21173190, PMID 22409430, PMID 18238778, PMID 16460752, PMID 24549054, PMID 7772607, PMID 14702039, PMID 17974005